# Cardiolipin Biosynthesis CL(22:5(4Z,7Z,10Z,13Z,16Z)/20:4(5Z,8Z,11Z,14Z)/20:5(5Z,8Z,11Z,14Z,17Z)/14:0) (SMP0250967)

Organism: Homo sapiens
Category: Metabolite Pathway / Metabolic

## Reactions among these elements
1. Dihydroxyacetone phosphate + NADH => Glycerol 3-phosphate + NAD; catalyst: Glycerol-3-phosphate dehydrogenase [NAD(+)], cytoplasmic (GPD1)
2. Osbondoyl-CoA + Glycerol 3-phosphate => Coenzyme A + LysoPA(22:5(4Z,7Z,10Z,13Z,16Z)/0:0); catalyst: Glycerol-3-phosphate acyltransferase (GPAM)
3. LysoPA(22:5(4Z,7Z,10Z,13Z,16Z)/0:0) + Arachidonyl-CoA => PA(22:5(4Z,7Z,10Z,13Z,16Z)/20:4(5Z,8Z,11Z,14Z)) + Coenzyme A; catalyst: 1-Acyl-sn-glycerol-3-phosphate acyltransferase epsilon (AGPAT5)
4. Cytidine triphosphate + PA(22:5(4Z,7Z,10Z,13Z,16Z)/20:4(5Z,8Z,11Z,14Z)) => Pyrophosphate + CDP-DG(22:5(4Z,7Z,10Z,13Z,16Z)/20:4(5Z,8Z,11Z,14Z)); catalyst: Phosphatidate cytidylyltransferase 2 (CDS2)
5. CDP-DG(22:5(4Z,7Z,10Z,13Z,16Z)/20:4(5Z,8Z,11Z,14Z)) + Glycerol 3-phosphate => PGP(22:5(4Z,7Z,10Z,13Z,16Z)/20:4(5Z,8Z,11Z,14Z)) + Cytidine monophosphate; catalyst: CDP-diacylglycerol--glycerol-3-phosphate 3-phosphatidyltransferase, mitochondrial (PGS1)

## Proteins
Glycerol-3-phosphate dehydrogenase [NAD(+)], cytoplasmic (GPD1, P21695); 1-Acyl-sn-glycerol-3-phosphate acyltransferase epsilon (AGPAT5, Q9NUQ2); Phosphatidate cytidylyltransferase 2 (CDS2, O95674); CDP-diacylglycerol--glycerol-3-phosphate 3-phosphatidyltransferase, mitochondrial (PGS1, Q32NB8); Phosphatidylglycerophosphatase and protein-tyrosine phosphatase 1 (PTPMT1, Q8WUK0); Cardiolipin synthase (CRLS1, Q9UJA2); Glycerol-3-phosphate acyltransferase

## Genes in the diagram
GPAM

## Metabolites
Arachidonyl-CoA; CDP-DG(22:5(4Z,7Z,10Z,13Z,16Z)/20:4(5Z,8Z,11Z,14Z)); Coenzyme A; Cytidine monophosphate; Cytidine triphosphate; Dihydroxyacetone phosphate; Glycerol 3-phosphate; Hydrogen Ion; LysoPA(22:5(4Z,7Z,10Z,13Z,16Z)/0:0); NAD; NADH; Osbondoyl-CoA; PA(22:5(4Z,7Z,10Z,13Z,16Z)/20:4(5Z,8Z,11Z,14Z)); PG(16:0/16:0); PGP(22:5(4Z,7Z,10Z,13Z,16Z)/20:4(5Z,8Z,11Z,14Z)); Phosphate; Pyrophosphate; Water

## Description
Cardiolipin (CL) is an important component of the inner mitochondrial membrane where it constitutes about 20% of the total lipid composition. It is essential for the optimal function of numerous enzymes that are involved in mitochondrial energy metabolism (Wikipedia). Cardiolipin biosynthesis occurs mainly in the mitochondria, but there also exists an alternative synthesis route for CDP-diacylglycerol that takes place in the endoplasmic reticulum. This second route may supplement this pathway. All membrane-localized enzymes are coloured dark green in the image. First, dihydroxyacetone phosphate (or glycerone phosphate) from glycolysis is used by the cytosolic enzyme glycerol-3-phosphate dehydrogenase [NAD(+)] to synthesize sn-glycerol 3-phosphate. Second, the mitochondrial outer membrane enzyme glycerol-3-phosphate acyltransferase esterifies an acyl-group to the sn-1 position of sn-glycerol 3-phosphate to form 1-acyl-sn-glycerol 3-phosphate (lysophosphatidic acid or LPA). Third, the enzyme 1-acyl-sn-glycerol-3-phosphate acyltransferase converts LPA into phosphatidic acid (PA or 1,2-diacyl-sn-glycerol 3-phosphate) by esterifying an acyl-group to the sn-2 position of the glycerol backbone. PA is then transferred to the inner mitochondrial membrane to continue cardiolipin synthesis. Fourth, magnesium-dependent phosphatidate cytidylyltransferase catalyzes the conversion of PA into CDP-diacylglycerol. Fifth, CDP-diacylglycerol--glycerol-3-phosphate 3-phosphatidyltransferase synthesizes phosphatidylglycerophosphate (PGP). Sixth, phosphatidylglycerophosphatase and protein-tyrosine phosphatase dephosphorylates PGP to form phosphatidylglycerol (PG). Last, cardiolipin synthase catalyzes the synthesis of cardiolipin by transferring a phosphatidyl group from a second CDP-diacylglycerol to PG. It requires a divalent metal cation cofactor.

## References
PMID 16678169, PMID 21173190, PMID 22409430, PMID 16460752, PMID 24549054, PMID 7772607, PMID 14702039, PMID 17974005